Purine catabolism in Corynebacterium pseudodiphtheriticum DSM 44287
Subsystem of AGORA2 Corynebacterium pseudodiphtheriticum DSM 44287, a genome-scale metabolic model of Corynebacterium pseudodiphtheriticum DSM 44287, version 2.01. It holds 4 reactions and 5 genes.

- 5-amino-1-(5-phospho-D-ribosyl)imidazole-4-carboxylate + H+ → 5-amino-1-(5-phospho-D-ribosyl)imidazole + CO2 in the cytosol. 5aizc decarboxylase (EC 4.1.1.21), encoded by (O146_RS0102665 and O146_RS0102670) or O146_RS0102665 or O146_RS0102670. MetaNetX MNXR81638.
- Adenosine + H2O + H+ → Inosine + Ammonium in the cytosol. Adenosine Deaminase (EC 3.5.4.4), encoded by O146_RS10855. Rhea 24411; KEGG R01560; MetaNetX MNXR95432.
- Adenosine + H2O → Adenine + D-ribose in the cytosol. adenosine hydrolase (EC 3.2.2.8), encoded by O146_RS0108850. MetaNetX MNXR68287.
- Diphosphate + Xanthosine 5-phosphate ⇌ 5-Phospho-alpha-D-ribose 1-diphosphate + Xanthine in the cytosol. Xanthine phosphoribosyltransferase, reversible (EC 2.4.2.22, 2.4.2.8), encoded by O146_RS0108565. MetaNetX MNXR70076.